SRR9220787.asm1 (Gibbons-Lab/2021_microbiome_course_data): Tyrosine, Tryptophan, and Phenylalanine Metabolism
Organism: an organism or community that the file does not name
25 reactions and 35 genes.
The model file names no subsystems; reactions are grouped by the subsystem or pathway that their identifiers have in BiGG, VMH, KEGG or MetaCyc, so a group may be only a fragment of its pathway.

- H2O + Indole 3 acetaldehyde + NADP+ -> 2 H+ + Indole 3 acetate + NADPH in the cytosol. Aldehyde dehydrogenase  indole 3 acetaldehyde  NADP (EC 1.2.1.5), encoded by k141_103_53. MetaNetX MNXR95746.
- D-Erythrose 4-phosphate + H2O + Phosphoenolpyruvate -> 2-Dehydro-3-deoxy-D-arabino-heptonate 7-phosphate + Phosphate in the cytosol. 3-deoxy-D-arabino-heptulosonate 7-phosphate synthetase (EC 2.5.1.54), encoded by k141_111_55 or k141_22_21 or k141_75_11. Rhea 14717, 14718; KEGG R01826; MetaNetX MNXR97218.
- 2-Dehydro-3-deoxy-D-arabino-heptonate 7-phosphate -> 3-Dehydroquinate + Phosphate in the cytosol. 3-dehydroquinate synthase (EC 4.2.3.4), encoded by k141_59_100 or k141_70_26. Rhea 21968, 21969; KEGG R03083; MetaNetX MNXR97447.
- 3-Dehydroquinate -> 3-Dehydroshikimate + H2O in the cytosol. 3-dehydroquinate dehydratase, irreversible (EC 4.2.1.10), encoded by k141_22_28 or k141_70_26 or k141_75_23. Rhea 21096, 21097; KEGG R03084; MetaNetX MNXR97449.
- 3-Dehydroshikimate + H+ + NADPH <-> NADP+ + Shikimate in the cytosol. Shikimate dehydrogenase (EC 1.1.1.25, 1.1.1.282), encoded by k141_58_3 or k141_70_26 or k141_75_24. Rhea 17737, 17738; KEGG R02413; MetaNetX MNXR104378.
- ATP + Shikimate -> ADP + H+ + Shikimate 5-phosphate in the cytosol. Shikimate kinase (EC 2.7.1.71), encoded by k141_156_5 or k141_59_100 or k141_59_99 or k141_70_26. Rhea 13121, 13122; KEGG R02412; MetaNetX MNXR104379.
- Phosphoenolpyruvate + Shikimate 5-phosphate <-> 5-O-(1-Carboxyvinyl)-3-phosphoshikimate + Phosphate in the cytosol. 3-phosphoshikimate 1-carboxyvinyltransferase (EC 2.5.1.19), encoded by k141_70_26. Rhea 21256, 21257; KEGG R03460; MetaNetX MNXR103226.
- 5-O-(1-Carboxyvinyl)-3-phosphoshikimate -> Chorismate + Phosphate in the cytosol. Chorismate synthase (EC 4.2.3.5), encoded by k141_142_77. Rhea 21020, 21021; KEGG R01714; MetaNetX MNXR96709.
- Chorismate + L-Glutamine -> Anthranilate + L-Glutamate + H+ + Pyruvate in the cytosol. Anthranilate synthase (EC 4.1.3.27), encoded by k141_162_10 or k141_162_11 or k141_163_89 or k141_59_123 or (k141_162_10 and k141_162_11) or (k141_162_10 and k141_30_48) or (k141_162_10 and k141_59_123) or (k141_163_89 and k141_59_123). Rhea 21732, 21733; KEGG R00986; MetaNetX MNXR95843.
- Anthranilate + 5-Phospho-alpha-D-ribose 1-diphosphate -> Diphosphate + N-(5-Phospho-D-ribosyl)anthranilate in the cytosol. Anthranilate phosphoribosyltransferase (EC 2.4.2.18), encoded by k141_162_10 or k141_162_11. Rhea 11768, 11769; KEGG R01073; MetaNetX MNXR95842.
- N-(5-Phospho-D-ribosyl)anthranilate -> 1-(2-Carboxyphenylamino)-1-deoxy-D-ribulose 5-phosphate in the cytosol. Phosphoribosylanthranilate isomerase (irreversible) (EC 5.3.1.24), encoded by k141_162_12 or k141_30_49. Rhea 21540, 21541; KEGG R03509; MetaNetX MNXR103156.
- 1-(2-Carboxyphenylamino)-1-deoxy-D-ribulose 5-phosphate + H+ -> C'-(3-Indolyl)-glycerol 3-phosphate + CO2 + H2O in the cytosol. Indole-3-glycerol-phosphate synthase (EC 4.1.1.48), encoded by k141_162_12 or k141_59_123. Rhea 23476, 23477; KEGG R03508; MetaNetX MNXR100814.
- C'-(3-Indolyl)-glycerol 3-phosphate + L-Serine -> Glyceraldehyde 3-phosphate + H2O + L-Tryptophan in the cytosol. Tryptophan synthase (indoleglycerol phosphate) (EC 4.2.1.20), encoded by k141_162_13 or k141_162_14 or (k141_162_13 and k141_162_14). Rhea 10532, 10533; KEGG R02722; MetaNetX MNXR104343.
- H2O + L-Tryptophan <-> Indole + Ammonium + Pyruvate in the cytosol. Tryptophanase (L-tryptophan) (EC 4.1.99.1), encoded by k141_76_51. Rhea 19553, 19554; KEGG R00673; MetaNetX MNXR104941.
- Indole + L-Serine -> H2O + L-Tryptophan in the cytosol. Tryptophan synthase (indole) (EC 4.2.1.122, 4.2.1.20), encoded by k141_162_13 or (k141_162_13 and k141_162_14). Rhea 26434, 26435; KEGG R00674; MetaNetX MNXR104946.
- C'-(3-Indolyl)-glycerol 3-phosphate -> Glyceraldehyde 3-phosphate + Indole in the cytosol. Tryptophan synthase (indoleglycerol phosphate) (EC 4.1.2.8, 4.2.1.20), encoded by k141_162_13 or k141_162_14 or (k141_162_13 and k141_162_14). Rhea 14081, 14082; KEGG R02340; MetaNetX MNXR99889.
- 2-Oxoglutarate + L-Phenylalanine <-> L-Glutamate + Phenylpyruvate in the cytosol. Phenylalanine transaminase (EC 2.6.1.1, 2.6.1.5, 2.6.1.57, 2.6.1.9), encoded by k141_121_85 or k141_142_113 or k141_142_38 or k141_168_31 or k141_185_76 or k141_30_46 or k141_70_6 or k141_75_94 or k141_85_6. Rhea 25152, 25153; KEGG R00694; MetaNetX MNXR126234.
- 2-Oxoglutarate + L-Tyrosine <-> 3-(4-Hydroxyphenyl)pyruvate + L-Glutamate in the cytosol. Tyrosine transaminase (EC 2.6.1.1, 2.6.1.5, 2.6.1.57, 2.6.1.9), encoded by k141_121_85 or k141_142_113 or k141_142_38 or k141_168_31 or k141_185_76 or k141_30_46 or k141_70_6 or k141_75_94 or k141_85_6. Rhea 15093, 15094; KEGG R00734; MetaNetX MNXR105000.
- 3-(4-Hydroxyphenyl)pyruvate + L-Glutamate -> 2-Oxoglutarate + L-Tyrosine in the cytosol. Tyrosine transaminase  irreversible (EC 2.6.1.1, 2.6.1.5, 2.6.1.57, 2.6.1.9), encoded by k141_121_85 or k141_185_76. Rhea 15093, 15094; KEGG R00734; MetaNetX MNXR105000.
- Chorismate -> Prephenate in the cytosol. Chorismate mutase (EC 5.4.99.5), encoded by k141_22_22 or k141_22_23. Rhea 13897, 13898; KEGG R01715; MetaNetX MNXR96708.
- NAD+ + Prephenate -> 3-(4-Hydroxyphenyl)pyruvate + CO2 + NADH in the cytosol. Prephenate dehydrogenase (EC 1.3.1.12), encoded by k141_22_22. Rhea 13869, 13870; KEGG R01728; MetaNetX MNXR103121.
- H+ + Prephenate -> CO2 + H2O + Phenylpyruvate in the cytosol. Prephenate dehydratase (EC 4.2.1.51, 4.2.1.91), encoded by k141_22_23. Rhea 21648, 21649; KEGG R01373; MetaNetX MNXR126086.
- NAD+ + Quinate -> 3-Dehydroquinate + H+ + NADH in the cytosol. Quinate dehydrogenase (EC 1.1.1.24, 1.1.1.282), encoded by k141_75_24. Rhea 22364, 22365; KEGG R01872; MetaNetX MNXR103398.
- NADP+ + Quinate -> 3-Dehydroquinate + H+ + NADPH in the cytosol. Quinate dehydrogenase (NADP), encoded by k141_75_24.
- H2O + Phosphotyrosine -> Phosphate + L-Tyrosine in the periplasm. Phospho-L-tyrosine phosphatase (periplasmic), encoded by k141_121_83. Rhea 30863, 30864; MetaNetX MNXR104998.

Genes: k141_103_53, k141_162_10, k141_162_11, k141_163_89, k141_59_123, k141_30_48, k141_22_22, k141_22_23, k141_142_77, k141_111_55, k141_22_21, k141_75_11, k141_59_100, k141_70_26, k141_22_28, k141_75_23, k141_162_12, k141_121_85, k141_142_113, k141_142_38, k141_168_31, k141_185_76, k141_30_46, k141_70_6, k141_75_94, k141_85_6, k141_30_49, k141_75_24, k141_58_3, k141_156_5, k141_59_99, k141_76_51, k141_162_13, k141_162_14, k141_121_83